A KEGG organism pathway
Organism: Methylomonas sp. EFPC1 (Prokaryotes > Bacteria > other Gammaproteobacteria > Methylomonas)
Derived from the reference map by orthology, which does not show that the pathway is active here.
Only part of this genome's gene assignments is listed here.

## Reaction sequence 1 (genes listed for only part of it)
Step 1: Glycerone phosphate <=> D-Glyceraldehyde 3-phosphate. D-Glyceraldehyde 3-phosphate <=> Glycerone phosphate (R01015, EC 5.3.1.1). Catalysed by triosephosphate isomerase (TIM): JWZ98_16765.
Step 2: D-Glyceraldehyde 3-phosphate <=> 3-Phospho-D-glyceroyl phosphate. D-Glyceraldehyde 3-phosphate + Orthophosphate + NAD+ <=> 3-Phospho-D-glyceroyl phosphate + NADH + H+ (R01061, EC 1.2.1.12). Catalysed by glyceraldehyde 3-phosphate dehydrogenase (phosphorylating): JWZ98_04065, gap (JWZ98_06585).
Step 3: 3-Phospho-D-glyceroyl phosphate <=> 3-Phospho-D-glycerate. Reaction R01512.
Step 4: 3-Phospho-D-glycerate <=> 2-Phospho-D-glycerate. Reaction R01518.
Step 5: 2-Phospho-D-glycerate <=> Phosphoenolpyruvate. 2-Phospho-D-glycerate <=> Phosphoenolpyruvate + H2O (R00658, EC 4.2.1.11). Catalysed by enolase 1/2/3: eno (JWZ98_05230).
Step 6: Phosphoenolpyruvate => Pyruvate. ATP + Pyruvate <=> ADP + Phosphoenolpyruvate (R00200, EC 2.7.1.40). Catalysed by pyruvate kinase: pyk (JWZ98_06590).

## Reaction sequence 2 (genes listed for only part of it)
Step 1: D-Fructose 6-phosphate + D-Glyceraldehyde 3-phosphate <=> D-Erythrose 4-phosphate + D-Xylulose 5-phosphate (R01067, EC 2.2.1.1). Catalysed by transketolase: tkt (JWZ98_20130).
Step 2: D-Erythrose 4-phosphate + D-Fructose 6-phosphate <=> Sedoheptulose 7-phosphate + D-Glyceraldehyde 3-phosphate. Reaction R08575.
Step 3: Sedoheptulose 7-phosphate + D-Glyceraldehyde 3-phosphate <=> D-Ribose 5-phosphate + D-Xylulose 5-phosphate (R01641, EC 2.2.1.1). Catalysed by transketolase: tkt.
Step 4: D-Xylulose 5-phosphate <=> D-Ribulose 5-phosphate. D-Ribulose 5-phosphate <=> D-Xylulose 5-phosphate (R01529, EC 5.1.3.1). Catalysed by ribulose-phosphate 3-epimerase: rpe (JWZ98_15340).
Step 5: D-Ribulose 5-phosphate <=> D-Ribose 5-phosphate. D-Ribose 5-phosphate <=> D-Ribulose 5-phosphate (R01056, EC 5.3.1.6). Catalysed by ribose 5-phosphate isomerase A: rpiA (JWZ98_04845), rpiA (JWZ98_08810).

## Reaction sequence 3
Step 1: Glycine + Lipoylprotein <=> [Protein]-S8-aminomethyldihydrolipoyllysine + CO2 (R03425, EC 1.4.4.2). Catalysed by glycine cleavage system P protein (glycine dehydrogenase): gcvP (JWZ98_03520).
Step 2: [Protein]-S8-aminomethyldihydrolipoyllysine + Tetrahydrofolate <=> Dihydrolipoylprotein + 5,10-Methylenetetrahydrofolate + Ammonia (R04125, EC 2.1.2.10). Catalysed by glycine cleavage system T protein (aminomethyltransferase): gcvT (JWZ98_03515).
Step 3: Dihydrolipoylprotein => Lipoylprotein. Dihydrolipoylprotein + NAD+ <=> Lipoylprotein + NADH + H+ (R03815, EC 1.8.1.4). Catalysed by dihydrolipoyl dehydrogenase: lpdA (JWZ98_21165).
Step 4: From the substrate of step 2: Glycine + Tetrahydrofolate => Ammonia + 5,10-Methylenetetrahydrofolate. Glycine + Tetrahydrofolate + NAD+ <=> 5,10-Methylenetetrahydrofolate + Ammonia + CO2 + NADH + H+ (R01221, EC 1.4.1.27). Catalysed by glycine cleavage system P protein (glycine dehydrogenase): gcvP; dihydrolipoyl dehydrogenase: lpdA; glycine cleavage system T protein (aminomethyltransferase): gcvT; glycine cleavage system H protein: gcvH (JWZ98_19255).

## Reaction sequence 4
Step 1: 3-Phospho-D-glycerate => 3-Phosphonooxypyruvate. 3-Phospho-D-glycerate + NAD+ <=> 3-Phosphonooxypyruvate + NADH + H+ (R01513, EC 1.1.1.95). Catalysed by D-3-phosphoglycerate dehydrogenase / 2-oxoglutarate reductase: JWZ98_18055.
Step 2: 3-Phosphonooxypyruvate => O-Phospho-L-serine. O-Phospho-L-serine + 2-Oxoglutarate <=> 3-Phosphonooxypyruvate + L-Glutamate (R04173, EC 2.6.1.52). Catalysed by phosphoserine aminotransferase: serC (JWZ98_09135).
Step 3: O-Phospho-L-serine => L-Serine. O-Phospho-L-serine + H2O <=> L-Serine + Orthophosphate (R00582, EC 3.1.3.3). Catalysed by phosphoserine phosphatase: JWZ98_18050; phosphoserine phosphatase: JWZ98_09465.

## Reaction sequence 5
Step 1: Pyruvate + Thiamin diphosphate => 2-(alpha-Hydroxyethyl)thiamine diphosphate. Pyruvate + Thiamin diphosphate <=> 2-(alpha-Hydroxyethyl)thiamine diphosphate + CO2 (R00014, EC 1.2.4.1). Catalysed by pyruvate dehydrogenase E1 component: aceE (JWZ98_21140).
Step 2: 2-(alpha-Hydroxyethyl)thiamine diphosphate + Enzyme N6-(lipoyl)lysine <=> [Dihydrolipoyllysine-residue acetyltransferase] S-acetyldihydrolipoyllysine + Thiamin diphosphate (R03270, EC 1.2.4.1). Catalysed by pyruvate dehydrogenase E1 component: aceE.
Step 3: [Dihydrolipoyllysine-residue acetyltransferase] S-acetyldihydrolipoyllysine => Acetyl-CoA + Enzyme N6-(dihydrolipoyl)lysine. Acetyl-CoA + Enzyme N6-(dihydrolipoyl)lysine <=> CoA + [Dihydrolipoyllysine-residue acetyltransferase] S-acetyldihydrolipoyllysine (R02569, EC 2.3.1.12). Catalysed by pyruvate dehydrogenase E2 component (dihydrolipoyllysine-residue acetyltransferase): aceF (JWZ98_21145).
  Alternative to steps 1-3: Pyruvate => Acetyl-CoA. Pyruvate + CoA + NAD+ <=> Acetyl-CoA + CO2 + NADH + H+ (R00209, EC 1.2.1.104). Catalysed by pyruvate dehydrogenase E1 component: aceE; dihydrolipoyl dehydrogenase: lpdA; pyruvate dehydrogenase E2 component (dihydrolipoyllysine-residue acetyltransferase): aceF. Alternatively: 2 Reduced ferredoxin + Acetyl-CoA + CO2 + 2 H+ <=> 2 Oxidized ferredoxin + Pyruvate + CoA (R01196, EC 1.2.7.1). Catalysed by pyruvate-ferredoxin/flavodoxin oxidoreductase: nifJ (JWZ98_14900). Alternatively: Pyruvate + CoA + Oxidized flavodoxin <=> Acetyl-CoA + CO2 + Reduced flavodoxin (R10866, EC 1.2.8.1). Catalysed by pyruvate-ferredoxin/flavodoxin oxidoreductase: nifJ.
Step 4: Enzyme N6-(dihydrolipoyl)lysine => Enzyme N6-(lipoyl)lysine. Enzyme N6-(dihydrolipoyl)lysine + NAD+ <=> Enzyme N6-(lipoyl)lysine + NADH + H+ (R07618, EC 1.8.1.4). Catalysed by dihydrolipoyl dehydrogenase: lpdA.

## Reaction sequence 6
Step 1: L-Serine => O-Acetyl-L-serine. L-Serine + Acetyl-CoA <=> O-Acetyl-L-serine + CoA (R00586, EC 2.3.1.30). Catalysed by serine O-acetyltransferase: JWZ98_12785.
Step 2: O-Acetyl-L-serine + Hydrogen sulfide => L-Cysteine. O-Acetyl-L-serine + Hydrogen sulfide <=> L-Cysteine + Acetate (R00897, EC 2.5.1.47). Catalysed by cysteine synthase: cysK (JWZ98_06240), cysK (JWZ98_09410), cysK (JWZ98_12780).

## Reaction sequence 7
Step 1: Phosphoenolpyruvate + CO2 => Oxaloacetate. Orthophosphate + Oxaloacetate <=> H2O + Phosphoenolpyruvate + CO2 (R00345, EC 4.1.1.31). Catalysed by phosphoenolpyruvate carboxylase: ppc (JWZ98_08730).
Step 2: Oxaloacetate <=> (S)-Malate. (S)-Malate + NAD+ <=> Oxaloacetate + NADH + H+ (R00342, EC 1.1.1.37). Catalysed by malate dehydrogenase: JWZ98_08210.

## Reaction sequence 8 (genes listed for only part of it)
Step 1: beta-D-Glucose 6-phosphate => D-Glucono-1,5-lactone 6-phosphate. Reaction R02736 or R10907.
Step 2: D-Glucono-1,5-lactone 6-phosphate => 6-Phospho-D-gluconate. D-Glucono-1,5-lactone 6-phosphate + H2O <=> 6-Phospho-D-gluconate (R02035, EC 3.1.1.31). Catalysed by 6-phosphogluconolactonase: pgl (JWZ98_15265).
Step 3: 6-Phospho-D-gluconate => D-Ribulose 5-phosphate. 6-Phospho-D-gluconate + NADP+ <=> D-Ribulose 5-phosphate + CO2 + NADPH + H+ (R01528, EC 1.1.1.44). Catalysed by 6-phosphogluconate dehydrogenase: gnd (JWZ98_15275). Alternatively: 6-Phospho-D-gluconate + NAD+ <=> D-Ribulose 5-phosphate + CO2 + NADH + H+ (R10221, EC 1.1.1.343). Catalysed by 6-phosphogluconate dehydrogenase: gnd.
Step 4: D-Ribulose 5-phosphate <=> D-Xylulose 5-phosphate. Reaction R01529 (rpe), as in step 4 of reaction sequence 2.
Step 5: From the product of step 3: D-Ribulose 5-phosphate <=> D-Ribose 5-phosphate. Reaction R01056 (rpiA), as in step 5 of reaction sequence 2.
Step 6: D-Ribose 5-phosphate + D-Xylulose 5-phosphate <=> Sedoheptulose 7-phosphate + D-Glyceraldehyde 3-phosphate. Reaction R01641 (tkt), as in step 3 of reaction sequence 2.
Step 7: Sedoheptulose 7-phosphate + D-Glyceraldehyde 3-phosphate <=> D-Erythrose 4-phosphate + D-Fructose 6-phosphate. Reaction R08575.
Step 8: D-Erythrose 4-phosphate + D-Xylulose 5-phosphate <=> D-Fructose 6-phosphate + D-Glyceraldehyde 3-phosphate. Reaction R01067 (tkt), as in step 1 of reaction sequence 2.
Step 9: D-Fructose 6-phosphate <=> alpha-D-Glucose 6-phosphate. alpha-D-Glucose 6-phosphate <=> D-Fructose 6-phosphate (R13199, EC 5.3.1.9). Catalysed by glucose-6-phosphate isomerase: pgi (JWZ98_01610).
Step 10: alpha-D-Glucose 6-phosphate <=> beta-D-Glucose 6-phosphate (R02739, EC 5.3.1.9). Catalysed by glucose-6-phosphate isomerase: pgi.

## Reaction sequence 9 (genes listed for only part of it)
Step 1: Acetyl-CoA <=> Pyruvate. Reaction R01196 (nifJ), as in the alternative to steps 1-3 of reaction sequence 5. Alternatively: Reaction R10866 (nifJ), as in the alternative to steps 1-3 of reaction sequence 5.
Step 2: Pyruvate => Phosphoenolpyruvate. ATP + Pyruvate + H2O <=> AMP + Phosphoenolpyruvate + Orthophosphate (R00199, EC 2.7.9.2). Catalysed by pyruvate, water dikinase: ppsA (JWZ98_07335).
Step 3: Phosphoenolpyruvate => Oxaloacetate. Reaction R00345 (ppc), as in step 1 of reaction sequence 7.
  Alternative to steps 2-3: Pyruvate => Oxaloacetate. ATP + Pyruvate + HCO3- <=> ADP + Orthophosphate + Oxaloacetate (R00344, EC 6.4.1.1). Catalysed by pyruvate carboxylase subunit B: oadA (JWZ98_01725).
Step 4: Oxaloacetate <=> (S)-Malate. Reaction R00342 (JWZ98_08210), as in step 2 of reaction sequence 7.
Step 5: (S)-Malate <=> Fumarate. Reaction R01082.
Step 6: Fumarate <=> Succinate. Quinone + Succinate <=> Hydroquinone + Fumarate (R02164, EC 1.3.5.1). Catalysed by succinate dehydrogenase cytochrome b subunit: sdhC (JWZ98_07730); succinate dehydrogenase membrane anchor subunit: sdhD (JWZ98_07735).
Step 7: Succinate <=> Succinyl-CoA. ATP + Succinate + CoA <=> ADP + Orthophosphate + Succinyl-CoA (R00405, EC 6.2.1.5). Catalysed by succinyl-CoA synthetase alpha subunit: sucD (JWZ98_03735); succinyl-CoA synthetase beta subunit: sucC (JWZ98_03740).
Step 8: Succinyl-CoA <=> 2-Oxoglutarate. Reaction R01197.
Step 9: 2-Oxoglutarate <=> Isocitrate. Reaction R00267.
Step 10: Isocitrate => cis-Aconitate. Isocitrate <=> cis-Aconitate + H2O (R01900, EC 4.2.1.3). Catalysed by aconitate hydratase 2 / 2-methylisocitrate dehydratase: acnB (JWZ98_11880).
Step 11: cis-Aconitate => Citrate. Citrate <=> cis-Aconitate + H2O (R01325, EC 4.2.1.3). Catalysed by aconitate hydratase 2 / 2-methylisocitrate dehydratase: acnB.
Step 12: Citrate => (3S)-Citryl-CoA. Reaction R01322.
Step 13: (3S)-Citryl-CoA => Oxaloacetate + Acetyl-CoA. Reaction R00354.

## Reaction sequence 10 (genes listed for only part of it)
Step 1: CO2 + D-Ribulose 1,5-bisphosphate => 3-Phospho-D-glycerate. Reaction R00024.
Step 2: 3-Phospho-D-glycerate <=> 3-Phospho-D-glyceroyl phosphate. Reaction R01512.
Step 3: 3-Phospho-D-glyceroyl phosphate <=> D-Glyceraldehyde 3-phosphate. Reaction R01061 (JWZ98_04065, gap), as in step 2 of reaction sequence 1.
Step 4: D-Glyceraldehyde 3-phosphate <=> Glycerone phosphate. Reaction R01015 (JWZ98_16765), as in step 1 of reaction sequence 1.
Step 5: D-Glyceraldehyde 3-phosphate + Glycerone phosphate <=> D-Fructose 1,6-bisphosphate. D-Fructose 1,6-bisphosphate <=> Glycerone phosphate + D-Glyceraldehyde 3-phosphate (R01068, EC 4.1.2.13). Catalysed by fructose-bisphosphate aldolase, class II: fbaA (JWZ98_20430).
Step 6: D-Fructose 1,6-bisphosphate => D-Fructose 6-phosphate. Reaction R00762.
Step 7: D-Fructose 6-phosphate + D-Glyceraldehyde 3-phosphate <=> D-Erythrose 4-phosphate + D-Xylulose 5-phosphate. Reaction R01067 (tkt), as in step 1 of reaction sequence 2.
Step 8: D-Erythrose 4-phosphate + Glycerone phosphate => Sedoheptulose 1,7-bisphosphate. Sedoheptulose 1,7-bisphosphate <=> Glycerone phosphate + D-Erythrose 4-phosphate (R01829, EC 4.1.2.13). Catalysed by fructose-bisphosphate aldolase, class II: fbaA.
Step 9: From the product of step 7: D-Erythrose 4-phosphate + D-Fructose 6-phosphate <=> Sedoheptulose 7-phosphate + D-Glyceraldehyde 3-phosphate. Reaction R08575.
Step 10: From the product of step 8: Sedoheptulose 1,7-bisphosphate => Sedoheptulose 7-phosphate. Reaction R01845.
Step 11: Sedoheptulose 7-phosphate + D-Glyceraldehyde 3-phosphate <=> D-Ribose 5-phosphate + D-Xylulose 5-phosphate. Reaction R01641 (tkt), as in step 3 of reaction sequence 2.
Step 12: D-Ribose 5-phosphate <=> D-Ribulose 5-phosphate. Reaction R01056 (rpiA), as in step 5 of reaction sequence 2.
Step 13: From the product of step 11: D-Xylulose 5-phosphate <=> D-Ribulose 5-phosphate. Reaction R01529 (rpe), as in step 4 of reaction sequence 2.
Step 14: D-Ribulose 5-phosphate => D-Ribulose 1,5-bisphosphate. Reaction R01523.

## Reaction sequence 11 (genes listed for only part of it)
Step 1: Glycine => L-Serine. 5,10-Methylenetetrahydrofolate + Glycine + H2O <=> Tetrahydrofolate + L-Serine (R00945, EC 2.1.2.1). Catalysed by glycine hydroxymethyltransferase: JWZ98_08195.
Step 2: L-Serine => Hydroxypyruvate. Reaction R00588.
Step 3: Hydroxypyruvate => D-Glycerate. Reaction R01388.
Step 4: D-Glycerate => 2-Phospho-D-glycerate. D-Glycerate + ATP <=> 2-Phospho-D-glycerate + ADP (R08572, EC 2.7.1.165). Catalysed by glycerate 2-kinase: JWZ98_08200.
Step 5: 2-Phospho-D-glycerate <=> Phosphoenolpyruvate. Reaction R00658 (eno), as in step 5 of reaction sequence 1.
Step 6: Phosphoenolpyruvate => Oxaloacetate. Reaction R00345 (ppc), as in step 1 of reaction sequence 7.
Step 7: Oxaloacetate <=> (S)-Malate. Reaction R00342 (JWZ98_08210), as in step 2 of reaction sequence 7.
Step 8: (S)-Malate => L-Malyl-CoA. ATP + (S)-Malate + CoA <=> ADP + Orthophosphate + L-Malyl-CoA (R01256, EC 6.2.1.9). Catalysed by malate-CoA ligase subunit alpha: sucD (JWZ98_13270).
Step 9: L-Malyl-CoA <=> Glyoxylate. Reaction R00473.
Step 10: Glyoxylate => Glycine. Reaction R00588.

## Further reactions
  Acetyl-CoA => Malonyl-CoA. ATP + Acetyl-CoA + HCO3- <=> ADP + Orthophosphate + Malonyl-CoA (R00742, EC 6.4.1.2). Catalysed by acetyl-CoA carboxylase, biotin carboxylase subunit: accC (JWZ98_06635); acetyl-CoA carboxylase carboxyl transferase subunit beta: JWZ98_11015.
  alpha-D-Glucose => alpha-D-Glucose 6-phosphate. ATP + alpha-D-Glucose <=> ADP + alpha-D-Glucose 6-phosphate (R01786, EC 2.7.1.2). Catalysed by glucokinase: glk (JWZ98_02340).
  CO2 <=> Formylmethanofuran. Formylmethanofuran + 2 Oxidized ferredoxin + H2O <=> Methanofuran + 2 Reduced ferredoxin + CO2 + 2 H+ (R03015, EC 1.2.7.12). Catalysed by formylmethanofuran dehydrogenase subunit A: JWZ98_18880.
  Formylmethanofuran => 5-Formyl-5,6,7,8-tetrahydromethanopterin. Formylmethanofuran + 5,6,7,8-Tetrahydromethanopterin <=> Methanofuran + 5-Formyl-5,6,7,8-tetrahydromethanopterin (R03390, EC 2.3.1.101). Catalysed by formylmethanofuran--tetrahydromethanopterin N-formyltransferase: fhcD (JWZ98_18885).
  Acetyl phosphate <=> Acetyl-CoA. Acetyl-CoA + Orthophosphate <=> CoA + Acetyl phosphate (R00230, EC 2.3.1.8). Catalysed by phosphate acetyltransferase: pta (JWZ98_15455).
  Acetate => Acetyl-CoA. ATP + Acetate + CoA <=> AMP + Diphosphate + Acetyl-CoA (R00235, EC 6.2.1.1). Catalysed by acetyl-CoA synthetase: acs (JWZ98_12280).
  Formate + Tetrahydrofolate => 10-Formyltetrahydrofolate. Tetrahydrofolate + Formate + ATP <=> ADP + Orthophosphate + 10-Formyltetrahydrofolate (R00943, EC 6.3.4.3). Catalysed by formate--tetrahydrofolate ligase: JWZ98_08805.
  D-Ribulose 5-phosphate + Formaldehyde <=> D-arabino-Hex-3-ulose 6-phosphate (R05338, EC 4.1.2.43). Catalysed by 3-hexulose-6-phosphate synthase: hxlA (JWZ98_20135).
  Citrate <=> Isocitrate (R01324, EC 4.2.1.3). Catalysed by aconitate hydratase 2 / 2-methylisocitrate dehydratase: acnB.
  Methane => Methanol. Methane + Oxygen + NADH + H+ <=> Methanol + NAD+ + H2O (R01142, EC 1.14.13.25). Catalysed by methane monooxygenase regulatory protein B: JWZ98_21570; methane monooxygenase component C: JWZ98_21585.
  Methane => Methanol. Methane + Hydroquinone + Oxygen <=> Methanol + Quinone + H2O (R09518, EC 1.14.18.3). Catalysed by methane/ammonia monooxygenase subunit B: JWZ98_21795.
  (Z)-But-2-ene-1,2,3-tricarboxylate <=> (2S,3R)-3-Hydroxybutane-1,2,3-tricarboxylate. (2S,3R)-3-Hydroxybutane-1,2,3-tricarboxylate <=> (Z)-But-2-ene-1,2,3-tricarboxylate + H2O (R04425, EC 4.2.1.99). Catalysed by aconitate hydratase 2 / 2-methylisocitrate dehydratase: acnB.
  Crotonoyl-CoA => Butanoyl-CoA. Butanoyl-CoA + NAD+ <=> Crotonoyl-CoA + NADH + H+ (R01171, EC 1.3.1.44). Catalysed by enoyl-[acyl-carrier protein] reductase / trans-2-enoyl-CoA reductase (NAD+): JWZ98_05600.
  2-Oxoglutarate => Succinyl-CoA. 2-Oxoglutarate + CoA + NAD+ <=> Succinyl-CoA + CO2 + NADH + H+ (R08549, EC 1.2.1.105). Catalysed by dihydrolipoyl dehydrogenase: lpdA.
  alpha-D-Glucose 6-phosphate <=> beta-D-Fructose 6-phosphate (R02740, EC 5.3.1.9). Catalysed by glucose-6-phosphate isomerase: pgi.
  L-Serine => Ammonia + Pyruvate. L-Serine <=> Pyruvate + Ammonia (R00220, EC 4.3.1.19). Catalysed by threonine dehydratase: ilvA (JWZ98_08815).
  Formylmethanofuran => Formate. Formylmethanofuran + H2O <=> Formate + Methanofuran (R08060, EC 1.2.7.12). Catalysed by formylmethanofuran dehydrogenase subunit A: JWZ98_18880.
  Formate => CO2. Formate + NAD+ <=> H+ + CO2 + NADH (R00519, EC 1.17.1.9). Catalysed by formate dehydrogenase major subunit: fdhF (JWZ98_05290).
  Formaldehyde => 5,10-Methylenetetrahydromethanopterin. 5,6,7,8-Tetrahydromethanopterin + Formaldehyde <=> 5,10-Methylenetetrahydromethanopterin + H2O (R08058, EC 4.2.1.147). Catalysed by 5,6,7,8-tetrahydromethanopterin hydro-lyase: fae (JWZ98_02300), fae (JWZ98_04730), fae (JWZ98_12555), fae (JWZ98_13865).

This pathway is Carbon metabolism - Methylomonas sp. EFPC1.
KEGG pathway meep01200
Class: Pathway map

## Modules complete in this genome
  Serine biosynthesis, glycerate-3P => serine (M00020)
  Cysteine biosynthesis, serine => cysteine (M00021)
  Citrate cycle, first carbon oxidation, oxaloacetate => 2-oxoglutarate (M00010)
  Citrate cycle, second carbon oxidation, 2-oxoglutarate => oxaloacetate (M00011)
  Glycolysis, core module involving three-carbon compounds (M00002)
  Pentose phosphate pathway, non-oxidative phase, fructose-6P => ribose-5P (M00007)
  Entner-Doudoroff pathway, glucose-6P => glyceraldehyde-3P + pyruvate (M00008)
  Glycine cleavage system (M00621)
  Phosphate acetyltransferase-acetate kinase pathway, acetyl-CoA => acetate (M00579)
  CAM (Crassulacean acid metabolism), dark (M00168)
  Pyruvate oxidation, pyruvate => acetyl-CoA (M00307)
